EMBL GEMs Fervidobacterium thailandensis FC2004: Citric Acid Cycle
Organism: Fervidobacterium thailandensis FC2004
3 reactions and 8 genes.
The model file names no subsystems; reactions are grouped by the subsystem or pathway that their identifiers have in BiGG, VMH, KEGG or MetaCyc, so a group may be only a fragment of its pathway.

- Fumarate + H2O ⇌ L-Malate in the cytosol. Fumarase (EC 4.2.1.2), encoded by WP_069292601.1 and WP_071608628.1.
- 2-Oxoglutarate + CoA + Ferredoxin (oxidized form 4:2) → CO2 + H+ + Succinyl-CoA + Ferredoxin (reduced form 4:2) in the cytosol. Ferredoxin oxidoreductase, encoded by (WP_069292449.1 and WP_069292450.1) or (WP_069293917.1 and WP_083996728.1).
- ATP + CoA + Succinate ⇌ ADP + Phosphate + Succinyl-CoA in the cytosol. Succinyl-CoA synthetase (ADP-forming) (EC 6.2.1.5), encoded by WP_069292990.1 and WP_069293081.1.

Genes: WP_069292601.1, WP_071608628.1, WP_069292449.1, WP_069292450.1, WP_069293917.1, WP_083996728.1, WP_069292990.1, WP_069293081.1